KBase model GCF_000255135.1: Fatty Acid Degradation
Organism: Marinitoga piezophila KA3
4 reactions and 2 genes.
The model file names no subsystems; reactions are grouped by the subsystem or pathway that their identifiers have in BiGG, VMH, KEGG or MetaCyc, so a group may be only a fragment of its pathway.

1. (S)-3-Hydroxybutanoyl-CoA:NAD+ oxidoreductase (rxn01451_c0), EC 1.1.1.211, 1.1.1.35
   NAD + (S)-3-Hydroxybutyryl-CoA <=> NADH + H+ + Acetoacetyl-CoA  (cytosol)
   Genes: MARPI_RS02585

2. Acetyl-CoA:acetyl-CoA C-acetyltransferase (rxn00178_c0), EC 2.3.1.9
   2 Acetyl-CoA <=> CoA + Acetoacetyl-CoA  (cytosol)
   Genes: MARPI_RS02380 or MARPI_RS02380

3. Fatty acid oxidation (double bond on odd num. carbon), peroxisomal (rxn09467_c0)
   8 NADH + 9 Acetyl-CoA + 7 H2O2 + 9 H+ => 8 H2O + 8 NAD + 7 O2 + 8 CoA + Octadecenoyl-CoA  (cytosol)

4. Fatty acid oxidation (double bond on odd num. carbon), peroxisomal (rxn09471_c0)
   6 NADH + 7 Acetyl-CoA + 5 H2O2 + 7 H+ => 6 H2O + 6 NAD + 5 O2 + 6 CoA + Tetradecenoyl-CoA  (cytosol)